Streptomycin biosynthesis - Yersinia enterocolitica subsp. palearctica 105.5R(r) (serotype:O:9)
KEGG pathway yep00521
Organism: Yersinia enterocolitica subsp. palearctica 105.5R(r) (serotype:O:9) (Prokaryotes > Bacteria > Enterobacteria > Yersinia)
Genes are placed on KEGG's reference pathway by orthology. The organism may not use every step.
Class: Metabolism > Biosynthesis of other secondary metabolites

Streptomycin is an aminocyclitol-aminoglycoside antibiotic produced by Streptomyces griseus. Streptomycin consists of aminocyclitol (streptidine), 6-deoxyhexose (streptose), and N-methyl-L-glucosamine moieties, which are formed by independent biosynthetic pathways. All of the moieties are derived from D-glucose. The streptidine moiety is synthesized via myo-inositol, which is then oxidized at C-1 and transaminated to give scyllo-inosamine. After phosphorylation, the compound is transamidinated by arginine. The same procedure is repeated at the C-3 position. The streptose moiety is made from D-glucose via a dTDP-glucose pathway. The exact biosynthetic route for the N-methyl-L-glucosamine moiety is unknown, though the biosynthetic gene cluster have been proposed.

dTDP-L-Rha biosynthesis, Glc-1P => dTDP-L-Rha (module M00793, partly present):
1) D-Glucose 1-phosphate => dTDP-glucose. dTTP + D-Glucose 1-phosphate <=> Diphosphate + dTDP-glucose (R02328, EC 2.7.7.24). Catalysed by glucose-1-phosphate thymidylyltransferase: YE105_C0177.
2) dTDP-glucose => dTDP-4-oxo-6-deoxy-D-glucose. dTDP-glucose <=> dTDP-4-oxo-6-deoxy-D-glucose + H2O (R06513, EC 4.2.1.46). Catalysed by dTDP-glucose 4,6-dehydratase: YE105_C0176.
3) dTDP-4-oxo-6-deoxy-D-glucose => dTDP-4-dehydro-beta-L-rhamnose. Reaction R06514. No gene is listed for this step.
4) dTDP-4-dehydro-beta-L-rhamnose => dTDP-L-rhamnose. Reaction R02777. No gene is listed for this step.

Further reactions:
- D-Glucose 1-phosphate <=> D-Glucose 6-phosphate (R08639, EC 5.4.2.2). Catalysed by phosphoglucomutase: YE105_C1269.
- 1D-myo-Inositol 3-phosphate => myo-Inositol. 1D-myo-Inositol 3-phosphate + H2O <=> myo-Inositol + Orthophosphate (R01187, EC 3.1.3.25). Catalysed by myo-inositol-1(or 4)-monophosphatase: YE105_C2127, YE105_C3038.
- myo-Inositol => 2,4,6/3,5-Pentahydroxycyclohexanone. myo-Inositol + NAD+ <=> 2,4,6/3,5-Pentahydroxycyclohexanone + NADH + H+ (R01183, EC 1.1.1.18). Catalysed by myo-inositol 2-dehydrogenase / D-chiro-inositol 1-dehydrogenase: YE105_C3745.
- D-Glucose => D-Glucose 6-phosphate. ATP + D-Glucose <=> ADP + D-Glucose 6-phosphate (R00299, EC 2.7.1.2). Catalysed by glucokinase: YE105_C2887.
